Cardiolipin Biosynthesis CL(15:0/i-17:0/a-21:0/24:0) (SMP0301264)

Organism: Mus musculus
Category: Metabolite Pathway / Metabolic

Description
Cardiolipin (CL) is an important component of the inner mitochondrial membrane where it constitutes about 20% of the total lipid composition. It is essential for the optimal function of numerous enzymes that are involved in mitochondrial energy metabolism (Wikipedia). Cardiolipin biosynthesis occurs mainly in the mitochondria, but there also exists an alternative synthesis route for CDP-diacylglycerol that takes place in the endoplasmic reticulum. This second route may supplement this pathway. All membrane-localized enzymes are coloured dark green in the image. First, dihydroxyacetone phosphate (or glycerone phosphate) from glycolysis is used by the cytosolic enzyme glycerol-3-phosphate dehydrogenase [NAD(+)] to synthesize sn-glycerol 3-phosphate. Second, the mitochondrial outer membrane enzyme glycerol-3-phosphate acyltransferase esterifies an acyl-group to the sn-1 position of sn-glycerol 3-phosphate to form 1-acyl-sn-glycerol 3-phosphate (lysophosphatidic acid or LPA). Third, the enzyme 1-acyl-sn-glycerol-3-phosphate acyltransferase converts LPA into phosphatidic acid (PA or 1,2-diacyl-sn-glycerol 3-phosphate) by esterifying an acyl-group to the sn-2 position of the glycerol backbone. PA is then transferred to the inner mitochondrial membrane to continue cardiolipin synthesis. Fourth, magnesium-dependent phosphatidate cytidylyltransferase catalyzes the conversion of PA into CDP-diacylglycerol. Fifth, CDP-diacylglycerol--glycerol-3-phosphate 3-phosphatidyltransferase synthesizes phosphatidylglycerophosphate (PGP). Sixth, phosphatidylglycerophosphatase and protein-tyrosine phosphatase dephosphorylates PGP to form phosphatidylglycerol (PG). Last, cardiolipin synthase catalyzes the synthesis of cardiolipin by transferring a phosphatidyl group from a second CDP-diacylglycerol to PG. It requires a divalent metal cation cofactor.

Reactions among these elements
1. Dihydroxyacetone phosphate + NADH => Glycerol 3-phosphate + NAD; catalysed by Glycerol-3-phosphate dehydrogenase [NAD(+)], cytoplasmic (Gpd1)
2. CDP-DG(15:0/15:0) + Glycerol 3-phosphate => PGP(15:0/15:0) + Cytidine monophosphate; catalysed by CDP-diacylglycerol--glycerol-3-phosphate 3-phosphatidyltransferase, mitochondrial

Proteins
Glycerol-3-phosphate dehydrogenase [NAD(+)], cytoplasmic (Gpd1, P13707); Glycerol-3-phosphate dehydrogenase [NAD(+)], cytoplasmic (Gpd1, Q5DTS5); 1-Acyl-sn-glycerol-3-phosphate acyltransferase epsilon (Agpat5, Q9D1E8); 1-acyl-sn-glycerol-3-phosphate acyltransferase epsilon (Agpat5, Q8CGN6); Phosphatidate cytidylyltransferase 2 (Cds2, Q99L43); Phosphatidate cytidylyltransferase 2 (Cds2, Q6NSU1); CDP-diacylglycerol--glycerol-3-phosphate 3-phosphatidyltransferase, mitochondrial (Pgs1, Q8BHF7); CDP-diacylglycerol--glycerol-3-phosphate 3-phosphatidyltransferase, mitochondrial (Pgs1, Q8R4R7); Phosphatidylglycerophosphatase and protein-tyrosine phosphatase 1 (Ptpmt1, Q66GT5); Phosphatidylglycerophosphatase and protein-tyrosine phosphatase 1 (Ptpmt1, Q9D622); Glycerol-3-phosphate acyltransferase; Cardiolipin synthase

Genes in the diagram
Gpam, Crls1

Metabolites
CDP-DG(15:0/15:0); Coenzyme A; Cytidine monophosphate; Cytidine triphosphate; Dihydroxyacetone phosphate; Glycerol 3-phosphate; Hydrogen Ion; LysoPA(15:0/0:0); NAD; NADH; Oleoyl-CoA; PA(15:0/15:0); PG(16:0/16:0); PGP(15:0/15:0); Phosphate; Pyrophosphate; Tetradecanoyl-CoA ; Water

References
PMID 3027100, PMID 3755721, PMID 3015943, PMID 1721057, PMID 16682971, PMID 16141072